AGORA2 Acinetobacter baumannii NIPH 1669: Heme synthesis
Organism: Acinetobacter baumannii NIPH 1669
9 reactions and 8 genes.

- Fe2+ + Protoporphyrin → 2 proton + Protoheme in the cytosol. Ferrochelatase, Cytosol, encoded by F983_RS20140. MetaNetX MNXR70157.
- Farnesyl diphosphate + Water + Protoheme → Heme O + Diphosphate in the cytosol. Heme O synthase (EC 2.5.1.-), encoded by F983_RS10620. MetaNetX MNXR83103.
- L-Glutamate 1-semialdehyde ⇌ 5-Amino-4-oxopentanoate in the cytosol. glutamate-1-semialdehyde aminotransferase (EC 5.4.3.8), encoded by F983_RS09070. MetaNetX MNXR2422.
- 2 5-Amino-4-oxopentanoate → 2 Water + proton + Porphobilinogen in the cytosol. Porphobilinogen Synthase (EC 4.2.1.24), encoded by F983_RS17720. Rhea 24067; KEGG R00036; MetaNetX MNXR103095.
- Water + 4 Porphobilinogen → Hydroxymethylbilane + 4 Ammonium in the cytosol. Hydroxymethylbilane Synthase (EC 2.5.1.61, 4.3.1.8), encoded by F983_RS20720. Rhea 13188; KEGG R00084; MetaNetX MNXR100658.
- Hydroxymethylbilane → Water + Uroporphyrinogen III in the cytosol. Uroporphyrinogen-Iii Synthase (EC 4.2.1.75), encoded by F983_RS20715. KEGG R03165; MetaNetX MNXR105139.
- 4 proton + Uroporphyrinogen III → 4 Carbon dioxide + Coproporphyrinogen III in the cytosol. Uroporphyrinogen Decarboxylase (Uroporphyrinogen Iii) (EC 4.1.1.37), encoded by F983_RS09645. KEGG R03197; MetaNetX MNXR105140.
- Coproporphyrinogen III + 2 proton + O2 → 2 Carbon dioxide + 2 Water + Protoporphyrinogen IX in the cytosol. Coproporphyrinogen Oxidase (O2 Required) (EC 1.3.3.3), encoded by F983_RS05950. Rhea 18260; KEGG R03220; MetaNetX MNXR96880.
- UroporphyrinogenI + 4 proton → 4 Carbon dioxide + Coproporphyrinogen I in the cytosol. uroporphyrinogen decarboxylase (uroporphyrinogen I) (EC 4.1.1.37), encoded by F983_RS09645. MetaNetX MNXR5289.

Genes: F983_RS05950, F983_RS20140, F983_RS09070, F983_RS10620, F983_RS20720, F983_RS17720, F983_RS20715, F983_RS09645